One subsystem of Puniya2021 - Naive CD4+ T cell metabolic model (tkn-tub/bioelectrodynamics), a genome-scale metabolic model of Homo sapiens: 3 reactions and 7 genes.

1. Lysosomal Acid Phosphorylase (CoA), EC 3.1.3.2
   CoA + H2O -> Dephospho Coenzyme A + Orthophosphate  (lysosome)
   Genes: ACP2 or ACP3 or ACP6 or ACP5
   Note: IT. human enzymes overexpressed on E.coli, Pig Liver

2. Phosphatase (Pan4P), EC 3.1.3.-
   H2O + Pantetheine 4-Phosphate -> Orthophosphate + Pantetheine  (cytoplasm)
   Evidence: PMID 11923312
   Note: IT. human enzymes overexpressed on E.coli

3. (R)-Pantetheine Amidohydrolase, EC 3.5.1.92
   H2O + Pantetheine -> Cysteamine + (R)-Pantothenate  (cytoplasm)
   Genes: VNN1 and VNN2 and VNN3P
   Note: EC 3.5.1- KEGG RXN R02973 RM

Genes: ACP2, ACP3, ACP6, ACP5, VNN1, VNN2, VNN3P

Subsystem: CoA catabolism